One subsystem of Generated by homology with MetaCyc database (JunGeng/Microbiota-D3), a genome-scale metabolic model of [Ruminococcus] lactaris ATCC 29176: 4 reactions and 4 genes.

- ATP + D-Glucose -> ADP + D-glucose-6-phosphate + H+ in the system. glucokinase;alpha-D-glucopyranose 6-kinase;ATP:D-glucose 6-phosphotransferase;hexokinase (EC 2.7.1.1, 2.7.1.2), encoded by NQ541_RS08205. Rhea 17825; KEGG R01786, R00299.
- D-glucose-6-phosphate <-> beta-D-fructofuranose 6-phosphate in the system. phosphohexose isomerase;phosphoglucose isomerase;glucose-6-phosphate isomerase;Glucose-6-phosphate isomerase;glucose 6-phosphate isomerase (EC 5.3.1.9), encoded by NQ541_RS00355. Rhea 11819; KEGG R00771.
- beta-D-fructofuranose 6-phosphate + L-glutamine <-> D-Glucosamine phosphate + L-glutamate in the system. glutamine:fructose-6-phosphate amidotransferase;D-glucosamine-6-phosphate synthase;glutaminemdashfructose-6-phosphate transaminase;glucosamine:fructose-6-phosphate aminotransferase;L-glutaminemdashD-fructose-6-phosphate aminotransferase;glucosamine-fructose-6-phosphate aminotransferase (EC 2.6.1.16), encoded by glmS. Rhea 13237; KEGG R00768.
- N-acetyl-alpha-D-glucosamine 1-phosphate + H+ + UTP -> diphosphate + UDP-N-acetyl-alpha-D-glucosamine in the system. UDP-N-acetylglucosamine pyrophosphorylase;N-acetylglucosamine-1-phosphate uridylyltransferase;N-acetylglucosamine-1-phosphate uridyltransferase;UDP-N-acetylglucosamine diphosphorylase (EC 2.7.7.23), encoded by NQ541_RS07090. Rhea 13510; KEGG R00416.

Subsystem: UDP-N-acetyl-D-glucosamine biosynthesis II